AGORA2 Escherichia coli KTE179: Phenylalanine metabolism
Organism: Escherichia coli KTE179
19 reactions and 27 genes.

- D-Erythrose 4-phosphate + H2O + Phosphoenolpyruvate => 2-Dehydro-3-deoxy-D-arabino-heptonate 7-phosphate + phosphate in the cytosol. 3-deoxy-D-arabino-heptulosonate 7-phosphate synthetase (EC 4.1.2.15), encoded by unknown gene and (WKW_RS10810 or WKW_RS20235 or WKW_RS15715 or WKW_RS16960) and unknown gene.
- 2-Dehydro-3-deoxy-D-arabino-heptonate 7-phosphate => 3-Dehydroquinate + phosphate in the cytosol. 3-dehydroquinate synthase (EC 4.2.3.4), encoded by WKW_RS06420 or WP_000439850.1.
- 3-Dehydroquinate => 3-Dehydroshikimate + H2O in the cytosol. 3-dehydroquinate dehydratase, irreversible (EC 4.2.1.10), encoded by WKW_RS15770.
- 3-Dehydroshikimate + H+ + NADPH <=> NADP+ + Shikimate in the cytosol. shikimate dehydrogenase (EC 1.1.1.25), encoded by WKW_RS06940 or WKW_RS15775 or WP_000038461.1 or WP_000451230.1 or WP_000383457.1.
- NAD+ + Shikimate <=> 3-Dehydroshikimate + H+ + NADH in the cytosol. shikimate:NAD+ 3-oxidoreductase, encoded by WP_000383457.1.
- ATP + Shikimate => ADP + H+ + Shikimate 5-phosphate in the cytosol. shikimate kinase (EC 2.7.1.71), encoded by 1169403.3.3673_1.peg or 1169403.3.416_3.peg.
- Phosphoenolpyruvate + Shikimate 5-phosphate <=> 5-O-(1-Carboxyvinyl)-3-phosphoshikimate + phosphate in the cytosol. 3-phosphoshikimate 1-carboxyvinyltransferase (EC 2.5.1.19), encoded by 1169403.3.982_6.peg.
- 5-O-(1-Carboxyvinyl)-3-phosphoshikimate => chorismate + phosphate in the cytosol. chorismate synthase (EC 4.2.3.5), encoded by 1169403.3.2477_9.peg.
- chorismate => Prephenate in the cytosol. chorismate mutase (EC 5.4.99.5), encoded by 1169403.3.2758_10_13.peg or 1169403.3.2759_10_23.peg or 1169403.3.491_10.peg.
- L-Arogenate + 2-Oxoglutarate <=> L-glutamate + Prephenate in the cytosol. L-arogenate aminotransferase, encoded by WP_001297164.1 or WKW_RS07870.
- 2-Oxoglutarate + L-phenylalanine <=> L-glutamate + keto-phenylpyruvate in the cytosol. Phenylalanine Transaminase (EC 2.6.1.1, 2.6.1.42, 2.6.1.5, 2.6.1.57, 2.6.1.58, 2.6.1.9), encoded by 1169403.3.1003_16_21.peg or 1169403.3.1003_16_21.peg or 1169403.3.2115_20.peg or 1169403.3.4410_16.peg or 1169403.3.4797_21.peg.
- L-Arogenate + Oxaloacetate <=> L-aspartate + Prephenate in the cytosol. L-arogenate:2-oxoglutarate aminotransferase (EC 2.6.1.57), encoded by 1169403.3.1003_16_21.peg or 1169403.3.1003_16_21.peg or 1169403.3.2115_20.peg or 1169403.3.4410_16.peg or 1169403.3.4797_21.peg.
- H+ + Prephenate => CO2 + H2O + keto-phenylpyruvate in the cytosol. prephenate dehydratase (EC 4.2.1.51), encoded by 1169403.3.2758_10_13.peg.
- NADP+ + Quinate <=> 3-Dehydroquinate + H+ + NADPH in the cytosol. L-quinate:NADP+ 3-oxidoreductase, encoded by WP_000383457.1.
- NAD+ + Quinate <=> 3-Dehydroquinate + H+ + NADH in the cytosol. Quinate:NAD+ 5-oxidoreductase, encoded by WP_000383457.1.
- ATP + CoA + phenylacetate => AMP + phenylacetyl-CoA(4-) + Diphosphate in the cytosol. Phenylacetate Coenzyme A Ligase (EC 6.2.1.30), no gene assigned.
- H2O + O2 + phenylacetyl-CoA(4-) => cis-dihydrodiol derivative of phenylacetyl-CoA in the cytosol. predicted multicomponent oxygenase/reductase subunit for phenylacetic acid degradation (EC 1.14.13.149), no gene assigned.
- CoA + cis-dihydrodiol derivative of phenylacetyl-CoA + H2O => Acetyl-CoA + 3-hydroxyadipyl-CoA in the cytosol. Beta-ketoadipyl-CoA thiolase (EC 2.3.1.16), no gene assigned.
- H+ + L-phenylalanine => CO2 + 2-phenylethanamine in the cytosol. L-Phenylalanine Carboxy-Lyase (EC 4.1.1.28, 4.1.1.53), encoded by WP_001005584.1 or WKW_RS03410.